Pentose and glucuronate interconversions in Proteus mirabilis ATCC 29906
Subsystem of AGORA2 Proteus mirabilis ATCC 29906, a genome-scale metabolic model of Proteus mirabilis ATCC 29906, version 2.01. It holds 7 reactions and 9 genes.
Reactions are grouped by the subsystem they have in other AGORA2 strains.

1. arabinose-5-phosphate isomerase (A5PISO), EC 5.3.1.13
   D-ribulose 5-phosphate(2-) <-> D-Arabinose 5-phosphate  (cytoplasm)
   Genes: g.2021.peg.1320 or g.2021.peg.880
   MetaNetX MNXR300

2. 2-dehydro-3-deoxygluconokinase (DDGLK), EC 2.7.1.178, 2.7.1.45
   2-Dehydro-3-deoxy-D-gluconate + ATP -> 2-Dehydro-3-deoxy-D-gluconate 6-phosphate + ADP + H+  (cytoplasm)
   Genes: 525369.4.peg.1047

3. D ribose aldose ketose isomerase (DRIBI)
   D-ribose <-> D-ribulose  (cytoplasm)
   Genes: g.2021.peg.1474
   MetaNetX MNXR71594

4. ATP:D-ribulose-5-phosphate 1-phosphotransferase (PRKIN), EC 2.7.1.19
   ATP + D-ribulose 5-phosphate(2-) <-> ADP + H+ + D-Ribulose 1,5-bisphosphate  (cytoplasm)
   Genes: g.2021.peg.1222
   MetaNetX MNXR8268

5. L-ribulose-5-phosphate 3-epimerase (RB5PE)
   L-Ribulose 5-phosphate <-> L-Xylulose 5-phosphate  (cytoplasm)
   Genes: 525369.4.3162_38.peg
   MetaNetX MNXR5347

6. UDPglucoseNAD+ oxidoreductase (UDPGDr), EC 1.1.1.22
   H2O + 2 NAD+ + UDPglucose <-> 3 H+ + 2 NADH + UDP-D-glucuronate  (cytoplasm)
   Genes: g.2021.peg.2589
   MetaNetX MNXR70030

7. xylose isomerase (XYLI1), EC 5.3.1.5
   aldehydo-D-xylose <-> D-xylulose  (cytoplasm)
   Genes: g.2021.peg.478 or g.2021.peg.1495
   MetaNetX MNXR93714

Genes: g.2021.peg.1320, g.2021.peg.880, 525369.4.peg.1047, g.2021.peg.1474, g.2021.peg.1222, 525369.4.3162_38.peg, g.2021.peg.2589, g.2021.peg.478, g.2021.peg.1495